One subsystem of AGORA2 Campylobacter curvus 525 92, a genome-scale metabolic model of Campylobacter curvus 525 92, version 2.01: 16 reactions and 12 genes.

1. 5-deoxyadenosine nuclosidase
   5-Deoxyadenosine + Water -> 5-deoxyribose + Adenine  (cytosol)

2. acetylglutamate kinase, EC 2.7.2.8
   N-acetyl-L-glutamate(2-) + ATP -> N-acetyl-L-gamma-glutamyl phosphate(3-) + ADP  (cytosol)
   Genes: 360105.8.1274_19_1.peg
   MetaNetX MNXR382

3. N-acetylornithine carbamoyltransferase, EC 2.1.3.9
   N(2)-acetyl-L-ornithine + Carbamoyl phosphate -> N-Acetyl-L-citrulline + hydrogenphosphate  (cytosol)
   Genes: 360105.10.peg.1443
   MetaNetX MNXR8742

4. acetylornithine transaminase, EC 2.6.1.11
   N(2)-acetyl-L-ornithine + 2-Oxoglutarate <-> 2-acetamido-5-oxopentanoate + L-glutamate  (cytosol)
   Genes: 360105.8.1670_7.peg
   MetaNetX MNXR30610

5. glutamate 5-kinase, EC 2.7.2.11
   ATP + L-glutamate -> ADP + L-Glutamate 5-phosphate  (cytosol)
   Genes: 360105.8.92.peg
   MetaNetX MNXR32778

6. Glutamate-5-semialdehyde dehydrogenase, reversible, EC 1.2.1.41
   L-Glutamate 5-phosphate + proton + Nicotinamide adenine dinucleotide phosphate - reduced <-> L-Glutamate 5-semialdehyde + Nicotinamide adenine dinucleotide phosphate + hydrogenphosphate  (cytosol)
   Genes: 360105.8.93.peg
   MetaNetX MNXR2454

7. amidase, EC 3.5.1.4
   4-Guanidinobutanamide + Water -> 4-Guanidinobutanoate + Ammonium  (cytosol)
   Genes: 360105.10.peg.1226 or 360105.10.peg.2018
   MetaNetX MNXR81677

8. amidase, EC 3.5.1.4
   Water + 2-Phenylacetamide -> Ammonium + phenylacetate  (cytosol)
   Genes: 360105.10.peg.1226 or 360105.10.peg.2018
   MetaNetX MNXR81678

9. amidase, EC 3.5.1.4
   Acetamide + Water -> Acetate + Ammonium  (cytosol)
   Genes: 360105.10.peg.1226 or 360105.10.peg.2018
   MetaNetX MNXR81680

10. amidase, EC 3.5.1.4
   Acrylamide + Water -> acrylate + Ammonium  (cytosol)
   Genes: 360105.10.peg.1226 or 360105.10.peg.2018
   MetaNetX MNXR81681

11. arginine decarboxylase, EC 4.1.1.19
   L-arginine + proton -> agmatinium(2+) + Carbon dioxide  (cytosol)
   Genes: 360105.10.peg.1021
   MetaNetX MNXR778

12. Agmantine deiminase, EC 3.5.3.12
   agmatinium(2+) + Water -> N-Carbamoylputrescine + Ammonium  (cytosol)
   Genes: 360105.10.peg.1229
   MetaNetX MNXR81576

13. N-Carbamoylputrescine amidase, EC 3.5.1.53
   Water + 2 proton + N-Carbamoylputrescine -> Carbon dioxide + Ammonium + Putrescine  (cytosol)
   Genes: 360105.10.peg.1226
   MetaNetX MNXR82011

14. L-Erythro-4-Hydroxyglutamate:2-Oxoglutarate Aminotransferase, EC 2.6.1.1
   2-Oxoglutarate + erythro-4-hydroxy-L-glutamate(1-) -> 4-hydroxy-2-oxoglutarate(2-) + L-glutamate  (cytosol)
   Genes: 360105.10.peg.222 or 360105.10.peg.1022
   MetaNetX MNXR33771

15. L-ProlineNADP+ 5-oxidoreductase, EC 1.5.1.2
   Nicotinamide adenine dinucleotide phosphate + L-proline <-> 1-Pyrroline-5-carboxylate + 2 proton + Nicotinamide adenine dinucleotide phosphate - reduced  (cytosol)
   Genes: 360105.10.peg.95
   MetaNetX MNXR7299

16. L-ProlineNAD+ 5-Oxidoreductase, EC 1.5.1.2, 1.5.99.8
   Nicotinamide adenine dinucleotide + L-proline -> 1-Pyrroline-5-carboxylate + 2 proton + Nicotinamide adenine dinucleotide - reduced  (cytosol)
   Genes: 360105.10.peg.95
   Rhea 14108; KEGG R01248; MetaNetX MNXR102303

Genes: 360105.8.1274_19_1.peg, 360105.10.peg.1443, 360105.8.1670_7.peg, 360105.10.peg.1229, 360105.10.peg.1226, 360105.10.peg.2018, 360105.10.peg.1021, 360105.10.peg.222, 360105.10.peg.1022, 360105.8.93.peg, 360105.8.92.peg, 360105.10.peg.95

Subsystem: Arginine and proline metabolism